Aminobenzoate degradation in Flavonifractor sp. 2789STDY5834895 & sp. 2789STDY5834937 /  [Clostridium] sp. 2789STDY5608878 (metagenomic species pangenome msp_0977)
Subsystem of Gut microbiome atlas model msp_0977, a genome-scale metabolic model of Flavonifractor sp. 2789STDY5834895 & sp. 2789STDY5834937 /  [Clostridium] sp. 2789STDY5608878 (metagenomic species pangenome msp_0977). It holds 4 reactions.
The model file names no subsystems; reactions are grouped by the subsystem or pathway that their identifiers have in BiGG, VMH, KEGG or MetaCyc, so a group may be only a fragment of its pathway.

- 2 NADH + O2 + 2 H+ + Anthranilyl-CoA → H2O + 2 NAD + 2-Amino-5-oxo-cyclohex-1-enecarboxy-CoA in the cytosol. anthranilyl-CoA,NADH:oxygen oxidoreductase (de-aromatizing) (EC 1.14.13.40), no gene assigned.
- 2 NADPH + O2 + 2 H+ + Anthranilyl-CoA → H2O + 2 NADP + 2-Amino-5-oxo-cyclohex-1-enecarboxy-CoA in the cytosol. anthranilyl-CoA,NADH:oxygen oxidoreductase (de-aromatizing) (EC 1.14.13.40), no gene assigned.
- H2O + Benzamide → NH3 + Benzoate in the cytosol. Acylamide aminohydrolase (EC 3.5.1.4), no gene assigned.
- 2 H2O + Cyanobenzene ⇌ NH3 + Benzoate in the cytosol. Nitrile aminohydrolase (EC 3.5.5.1), no gene assigned.